modelSCE_Humantransferin (edkerk/pcSecYeastSpecies): Reactions with no subsystem (part 109 of 128)
Organism: Saccharomyces cerevisiae S288C
21260 reactions and 874 genes.

- 1338 H2O + 669 ATP + 669 GTP + 26 Ala-tRNA(Ala) + 8 Arg-tRNA(Arg) + 13 Asn-tRNA(Asn) + 21 Asp-tRNA(Asp) + 6 Cys-tRNA(Cys) + 4 Gln-tRNA(Gln) + 20 Glu-tRNA(Glu) + 35 Gly-tRNA(Gly) + 10 His-tRNA(His) + 21 Ile-tRNA(Ile) + 35 Leu-tRNA(Leu) + 22 Lys-tRNA(Lys) + 11 Met-tRNA(Met) + 6 Phe-tRNA(Phe) + 18 Pro-tRNA(Pro) + 22 Ser-tRNA(Ser) + 16 Thr-tRNA(Thr) + 3 Trp-tRNA(Trp) + 11 Tyr-tRNA(Tyr) + 26 Val-tRNA(Val) -> 1338 H+ + 1338 phosphate + 669 ADP + 669 GDP + 26 tRNA(Ala) + 8 tRNA(Arg) + 13 tRNA(Asn) + 21 tRNA(Asp) + 6 tRNA(Cys) + 4 tRNA(Gln) + 20 tRNA(Glu) + 35 tRNA(Gly) + 10 tRNA(His) + 21 tRNA(Ile) + 35 tRNA(Leu) + 22 tRNA(Lys) + 11 tRNA(Met) + 6 tRNA(Phe) + 18 tRNA(Pro) + 22 tRNA(Ser) + 16 tRNA(Thr) + 3 tRNA(Trp) + 11 tRNA(Tyr) + 26 tRNA(Val) + YPL111W_peptide in the cytoplasm. r_YPL111W_peptide_translation, no gene assigned.
- 1158 H2O + 579 ATP + 579 GTP + 13 Ala-tRNA(Ala) + 10 Arg-tRNA(Arg) + 22 Asn-tRNA(Asn) + 21 Asp-tRNA(Asp) + 7 Cys-tRNA(Cys) + 10 Gln-tRNA(Gln) + 28 Glu-tRNA(Glu) + 13 Gly-tRNA(Gly) + 10 His-tRNA(His) + 20 Ile-tRNA(Ile) + 26 Leu-tRNA(Leu) + 19 Lys-tRNA(Lys) + 8 Met-tRNA(Met) + 14 Phe-tRNA(Phe) + 14 Pro-tRNA(Pro) + 14 Ser-tRNA(Ser) + 16 Thr-tRNA(Thr) + 7 Trp-tRNA(Trp) + 6 Tyr-tRNA(Tyr) + 11 Val-tRNA(Val) -> 1158 H+ + 1158 phosphate + 579 ADP + 579 GDP + 13 tRNA(Ala) + 10 tRNA(Arg) + 22 tRNA(Asn) + 21 tRNA(Asp) + 7 tRNA(Cys) + 10 tRNA(Gln) + 28 tRNA(Glu) + 13 tRNA(Gly) + 10 tRNA(His) + 20 tRNA(Ile) + 26 tRNA(Leu) + 19 tRNA(Lys) + 8 tRNA(Met) + 14 tRNA(Phe) + 14 tRNA(Pro) + 14 tRNA(Ser) + 16 tRNA(Thr) + 7 tRNA(Trp) + 6 tRNA(Tyr) + 11 tRNA(Val) + YPL117C_peptide in the cytoplasm. r_YPL117C_peptide_translation, no gene assigned.
- 1206 H2O + 603 ATP + 603 GTP + 32 Ala-tRNA(Ala) + 22 Arg-tRNA(Arg) + 10 Asn-tRNA(Asn) + 20 Asp-tRNA(Asp) + 5 Cys-tRNA(Cys) + 9 Gln-tRNA(Gln) + 17 Glu-tRNA(Glu) + 11 Gly-tRNA(Gly) + 4 His-tRNA(His) + 24 Ile-tRNA(Ile) + 22 Leu-tRNA(Leu) + 20 Lys-tRNA(Lys) + 6 Met-tRNA(Met) + 20 Phe-tRNA(Phe) + 16 Pro-tRNA(Pro) + 20 Ser-tRNA(Ser) + 14 Thr-tRNA(Thr) + 2 Trp-tRNA(Trp) + 11 Tyr-tRNA(Tyr) + 16 Val-tRNA(Val) -> 1206 H+ + 1206 phosphate + 603 ADP + 603 GDP + 32 tRNA(Ala) + 22 tRNA(Arg) + 10 tRNA(Asn) + 20 tRNA(Asp) + 5 tRNA(Cys) + 9 tRNA(Gln) + 17 tRNA(Glu) + 11 tRNA(Gly) + 4 tRNA(His) + 24 tRNA(Ile) + 22 tRNA(Leu) + 20 tRNA(Lys) + 6 tRNA(Met) + 20 tRNA(Phe) + 16 tRNA(Pro) + 20 tRNA(Ser) + 14 tRNA(Thr) + 2 tRNA(Trp) + 11 tRNA(Tyr) + 16 tRNA(Val) + YPL132W_peptide in the cytoplasm. r_YPL132W_peptide_translation, no gene assigned.
- 1246 H2O + 623 ATP + 623 GTP + 25 Ala-tRNA(Ala) + 13 Arg-tRNA(Arg) + 11 Asn-tRNA(Asn) + 9 Asp-tRNA(Asp) + 2 Cys-tRNA(Cys) + 10 Gln-tRNA(Gln) + 12 Glu-tRNA(Glu) + 26 Gly-tRNA(Gly) + 4 His-tRNA(His) + 19 Ile-tRNA(Ile) + 28 Leu-tRNA(Leu) + 27 Lys-tRNA(Lys) + 9 Met-tRNA(Met) + 19 Phe-tRNA(Phe) + 16 Pro-tRNA(Pro) + 16 Ser-tRNA(Ser) + 20 Thr-tRNA(Thr) + 3 Trp-tRNA(Trp) + 11 Tyr-tRNA(Tyr) + 31 Val-tRNA(Val) -> 1246 H+ + 1246 phosphate + 623 ADP + 623 GDP + 25 tRNA(Ala) + 13 tRNA(Arg) + 11 tRNA(Asn) + 9 tRNA(Asp) + 2 tRNA(Cys) + 10 tRNA(Gln) + 12 tRNA(Glu) + 26 tRNA(Gly) + 4 tRNA(His) + 19 tRNA(Ile) + 28 tRNA(Leu) + 27 tRNA(Lys) + 9 tRNA(Met) + 19 tRNA(Phe) + 16 tRNA(Pro) + 16 tRNA(Ser) + 20 tRNA(Thr) + 3 tRNA(Trp) + 11 tRNA(Tyr) + 31 tRNA(Val) + YPL134C_peptide in the cytoplasm. r_YPL134C_peptide_translation, no gene assigned.
- 666 H2O + 333 ATP + 333 GTP + 16 Ala-tRNA(Ala) + 8 Arg-tRNA(Arg) + 6 Asn-tRNA(Asn) + 8 Asp-tRNA(Asp) + 3 Cys-tRNA(Cys) + 2 Gln-tRNA(Gln) + 6 Glu-tRNA(Glu) + 10 Gly-tRNA(Gly) + 4 His-tRNA(His) + 11 Ile-tRNA(Ile) + 15 Leu-tRNA(Leu) + 15 Lys-tRNA(Lys) + 9 Met-tRNA(Met) + 3 Phe-tRNA(Phe) + 10 Pro-tRNA(Pro) + 12 Ser-tRNA(Ser) + 11 Thr-tRNA(Thr) + 4 Tyr-tRNA(Tyr) + 13 Val-tRNA(Val) -> 666 H+ + 666 phosphate + 333 ADP + 333 GDP + 16 tRNA(Ala) + 8 tRNA(Arg) + 6 tRNA(Asn) + 8 tRNA(Asp) + 3 tRNA(Cys) + 2 tRNA(Gln) + 6 tRNA(Glu) + 10 tRNA(Gly) + 4 tRNA(His) + 11 tRNA(Ile) + 15 tRNA(Leu) + 15 tRNA(Lys) + 9 tRNA(Met) + 3 tRNA(Phe) + 10 tRNA(Pro) + 12 tRNA(Ser) + 11 tRNA(Thr) + 4 tRNA(Tyr) + 13 tRNA(Val) + YPL135W_peptide in the cytoplasm. r_YPL135W_peptide_translation, no gene assigned.
- 3486 H2O + 1743 ATP + 1743 GTP + 43 Ala-tRNA(Ala) + 54 Arg-tRNA(Arg) + 54 Asn-tRNA(Asn) + 49 Asp-tRNA(Asp) + 6 Cys-tRNA(Cys) + 25 Gln-tRNA(Gln) + 39 Glu-tRNA(Glu) + 43 Gly-tRNA(Gly) + 14 His-tRNA(His) + 77 Ile-tRNA(Ile) + 107 Leu-tRNA(Leu) + 65 Lys-tRNA(Lys) + 20 Met-tRNA(Met) + 49 Phe-tRNA(Phe) + 29 Pro-tRNA(Pro) + 63 Ser-tRNA(Ser) + 41 Thr-tRNA(Thr) + 9 Trp-tRNA(Trp) + 34 Tyr-tRNA(Tyr) + 50 Val-tRNA(Val) -> 3486 H+ + 3486 phosphate + 1743 ADP + 1743 GDP + 43 tRNA(Ala) + 54 tRNA(Arg) + 54 tRNA(Asn) + 49 tRNA(Asp) + 6 tRNA(Cys) + 25 tRNA(Gln) + 39 tRNA(Glu) + 43 tRNA(Gly) + 14 tRNA(His) + 77 tRNA(Ile) + 107 tRNA(Leu) + 65 tRNA(Lys) + 20 tRNA(Met) + 49 tRNA(Phe) + 29 tRNA(Pro) + 63 tRNA(Ser) + 41 tRNA(Thr) + 9 tRNA(Trp) + 34 tRNA(Tyr) + 50 tRNA(Val) + YPL147W_peptide in the cytoplasm. r_YPL147W_peptide_translation, no gene assigned.
- 698 H2O + 349 ATP + 349 GTP + 9 Ala-tRNA(Ala) + 8 Arg-tRNA(Arg) + 6 Asn-tRNA(Asn) + 8 Asp-tRNA(Asp) + 6 Cys-tRNA(Cys) + 5 Gln-tRNA(Gln) + 11 Glu-tRNA(Glu) + 8 Gly-tRNA(Gly) + 7 His-tRNA(His) + 8 Ile-tRNA(Ile) + 20 Leu-tRNA(Leu) + 15 Lys-tRNA(Lys) + 5 Met-tRNA(Met) + 10 Phe-tRNA(Phe) + 8 Pro-tRNA(Pro) + 12 Ser-tRNA(Ser) + 8 Thr-tRNA(Thr) + Trp-tRNA(Trp) + 9 Tyr-tRNA(Tyr) + 10 Val-tRNA(Val) -> 698 H+ + 698 phosphate + 349 ADP + 349 GDP + 9 tRNA(Ala) + 8 tRNA(Arg) + 6 tRNA(Asn) + 8 tRNA(Asp) + 6 tRNA(Cys) + 5 tRNA(Gln) + 11 tRNA(Glu) + 8 tRNA(Gly) + 7 tRNA(His) + 8 tRNA(Ile) + 20 tRNA(Leu) + 15 tRNA(Lys) + 5 tRNA(Met) + 10 tRNA(Phe) + 8 tRNA(Pro) + 12 tRNA(Ser) + 8 tRNA(Thr) + tRNA(Trp) + 9 tRNA(Tyr) + 10 tRNA(Val) + YPL148C_peptide in the cytoplasm. r_YPL148C_peptide_translation, no gene assigned.
- 4366 H2O + 2183 ATP + 2183 GTP + 97 Ala-tRNA(Ala) + 41 Arg-tRNA(Arg) + 39 Asn-tRNA(Asn) + 64 Asp-tRNA(Asp) + 13 Cys-tRNA(Cys) + 37 Gln-tRNA(Gln) + 99 Glu-tRNA(Glu) + 60 Gly-tRNA(Gly) + 20 His-tRNA(His) + 74 Ile-tRNA(Ile) + 77 Leu-tRNA(Leu) + 100 Lys-tRNA(Lys) + 28 Met-tRNA(Met) + 59 Phe-tRNA(Phe) + 52 Pro-tRNA(Pro) + 56 Ser-tRNA(Ser) + 57 Thr-tRNA(Thr) + 13 Trp-tRNA(Trp) + 52 Tyr-tRNA(Tyr) + 53 Val-tRNA(Val) -> 4366 H+ + 4366 phosphate + 2183 ADP + 2183 GDP + 97 tRNA(Ala) + 41 tRNA(Arg) + 39 tRNA(Asn) + 64 tRNA(Asp) + 13 tRNA(Cys) + 37 tRNA(Gln) + 99 tRNA(Glu) + 60 tRNA(Gly) + 20 tRNA(His) + 74 tRNA(Ile) + 77 tRNA(Leu) + 100 tRNA(Lys) + 28 tRNA(Met) + 59 tRNA(Phe) + 52 tRNA(Pro) + 56 tRNA(Ser) + 57 tRNA(Thr) + 13 tRNA(Trp) + 52 tRNA(Tyr) + 53 tRNA(Val) + YPL160W_peptide in the cytoplasm. r_YPL160W_peptide_translation, no gene assigned.
- 1854 H2O + 927 ATP + 927 GTP + 38 Ala-tRNA(Ala) + 24 Arg-tRNA(Arg) + 29 Asn-tRNA(Asn) + 12 Asp-tRNA(Asp) + 7 Cys-tRNA(Cys) + 15 Gln-tRNA(Gln) + 11 Glu-tRNA(Glu) + 29 Gly-tRNA(Gly) + 12 His-tRNA(His) + 31 Ile-tRNA(Ile) + 46 Leu-tRNA(Leu) + 27 Lys-tRNA(Lys) + 16 Met-tRNA(Met) + 21 Phe-tRNA(Phe) + 24 Pro-tRNA(Pro) + 32 Ser-tRNA(Ser) + 32 Thr-tRNA(Thr) + 12 Trp-tRNA(Trp) + 21 Tyr-tRNA(Tyr) + 24 Val-tRNA(Val) -> 1854 H+ + 1854 phosphate + 927 ADP + 927 GDP + 38 tRNA(Ala) + 24 tRNA(Arg) + 29 tRNA(Asn) + 12 tRNA(Asp) + 7 tRNA(Cys) + 15 tRNA(Gln) + 11 tRNA(Glu) + 29 tRNA(Gly) + 12 tRNA(His) + 31 tRNA(Ile) + 46 tRNA(Leu) + 27 tRNA(Lys) + 16 tRNA(Met) + 21 tRNA(Phe) + 24 tRNA(Pro) + 32 tRNA(Ser) + 32 tRNA(Thr) + 12 tRNA(Trp) + 21 tRNA(Tyr) + 24 tRNA(Val) + YPL172C_peptide in the cytoplasm. r_YPL172C_peptide_translation, no gene assigned.
- 1814 H2O + 907 ATP + 907 GTP + 21 Ala-tRNA(Ala) + 21 Arg-tRNA(Arg) + 19 Asn-tRNA(Asn) + 26 Asp-tRNA(Asp) + 7 Cys-tRNA(Cys) + 13 Gln-tRNA(Gln) + 23 Glu-tRNA(Glu) + 23 Gly-tRNA(Gly) + 17 His-tRNA(His) + 39 Ile-tRNA(Ile) + 41 Leu-tRNA(Leu) + 26 Lys-tRNA(Lys) + 12 Met-tRNA(Met) + 23 Phe-tRNA(Phe) + 17 Pro-tRNA(Pro) + 32 Ser-tRNA(Ser) + 33 Thr-tRNA(Thr) + 6 Trp-tRNA(Trp) + 13 Tyr-tRNA(Tyr) + 41 Val-tRNA(Val) -> 1814 H+ + 1814 phosphate + 907 ADP + 907 GDP + 21 tRNA(Ala) + 21 tRNA(Arg) + 19 tRNA(Asn) + 26 tRNA(Asp) + 7 tRNA(Cys) + 13 tRNA(Gln) + 23 tRNA(Glu) + 23 tRNA(Gly) + 17 tRNA(His) + 39 tRNA(Ile) + 41 tRNA(Leu) + 26 tRNA(Lys) + 12 tRNA(Met) + 23 tRNA(Phe) + 17 tRNA(Pro) + 32 tRNA(Ser) + 33 tRNA(Thr) + 6 tRNA(Trp) + 13 tRNA(Tyr) + 41 tRNA(Val) + YPL175W_peptide in the cytoplasm. r_YPL175W_peptide_translation, no gene assigned.
- 1662 H2O + 831 ATP + 831 GTP + 14 Ala-tRNA(Ala) + 19 Arg-tRNA(Arg) + 25 Asn-tRNA(Asn) + 23 Asp-tRNA(Asp) + 4 Cys-tRNA(Cys) + 14 Gln-tRNA(Gln) + 17 Glu-tRNA(Glu) + 23 Gly-tRNA(Gly) + 13 His-tRNA(His) + 29 Ile-tRNA(Ile) + 40 Leu-tRNA(Leu) + 28 Lys-tRNA(Lys) + 6 Met-tRNA(Met) + 19 Phe-tRNA(Phe) + 28 Pro-tRNA(Pro) + 40 Ser-tRNA(Ser) + 29 Thr-tRNA(Thr) + 4 Trp-tRNA(Trp) + 9 Tyr-tRNA(Tyr) + 31 Val-tRNA(Val) -> 1662 H+ + 1662 phosphate + 831 ADP + 831 GDP + 14 tRNA(Ala) + 19 tRNA(Arg) + 25 tRNA(Asn) + 23 tRNA(Asp) + 4 tRNA(Cys) + 14 tRNA(Gln) + 17 tRNA(Glu) + 23 tRNA(Gly) + 13 tRNA(His) + 29 tRNA(Ile) + 40 tRNA(Leu) + 28 tRNA(Lys) + 6 tRNA(Met) + 19 tRNA(Phe) + 28 tRNA(Pro) + 40 tRNA(Ser) + 29 tRNA(Thr) + 4 tRNA(Trp) + 9 tRNA(Tyr) + 31 tRNA(Val) + YPL188W_peptide in the cytoplasm. r_YPL188W_peptide_translation, no gene assigned.
- 2442 H2O + 1221 ATP + 1221 GTP + 34 Ala-tRNA(Ala) + 33 Arg-tRNA(Arg) + 37 Asn-tRNA(Asn) + 18 Asp-tRNA(Asp) + 9 Cys-tRNA(Cys) + 15 Gln-tRNA(Gln) + 23 Glu-tRNA(Glu) + 26 Gly-tRNA(Gly) + 12 His-tRNA(His) + 55 Ile-tRNA(Ile) + 68 Leu-tRNA(Leu) + 33 Lys-tRNA(Lys) + 18 Met-tRNA(Met) + 55 Phe-tRNA(Phe) + 22 Pro-tRNA(Pro) + 47 Ser-tRNA(Ser) + 25 Thr-tRNA(Thr) + 18 Trp-tRNA(Trp) + 27 Tyr-tRNA(Tyr) + 35 Val-tRNA(Val) -> 2442 H+ + 2442 phosphate + 1221 ADP + 1221 GDP + 34 tRNA(Ala) + 33 tRNA(Arg) + 37 tRNA(Asn) + 18 tRNA(Asp) + 9 tRNA(Cys) + 15 tRNA(Gln) + 23 tRNA(Glu) + 26 tRNA(Gly) + 12 tRNA(His) + 55 tRNA(Ile) + 68 tRNA(Leu) + 33 tRNA(Lys) + 18 tRNA(Met) + 55 tRNA(Phe) + 22 tRNA(Pro) + 47 tRNA(Ser) + 25 tRNA(Thr) + 18 tRNA(Trp) + 27 tRNA(Tyr) + 35 tRNA(Val) + YPL189W_peptide in the cytoplasm. r_YPL189W_peptide_translation, no gene assigned.
- 1290 H2O + 645 ATP + 645 GTP + 19 Ala-tRNA(Ala) + 12 Arg-tRNA(Arg) + 9 Asn-tRNA(Asn) + 20 Asp-tRNA(Asp) + 6 Cys-tRNA(Cys) + 4 Gln-tRNA(Gln) + 15 Glu-tRNA(Glu) + 15 Gly-tRNA(Gly) + 10 His-tRNA(His) + 26 Ile-tRNA(Ile) + 38 Leu-tRNA(Leu) + 29 Lys-tRNA(Lys) + 11 Met-tRNA(Met) + 18 Phe-tRNA(Phe) + 9 Pro-tRNA(Pro) + 16 Ser-tRNA(Ser) + 19 Thr-tRNA(Thr) + 11 Trp-tRNA(Trp) + 9 Tyr-tRNA(Tyr) + 26 Val-tRNA(Val) -> 1290 H+ + 1290 phosphate + 645 ADP + 645 GDP + 19 tRNA(Ala) + 12 tRNA(Arg) + 9 tRNA(Asn) + 20 tRNA(Asp) + 6 tRNA(Cys) + 4 tRNA(Gln) + 15 tRNA(Glu) + 15 tRNA(Gly) + 10 tRNA(His) + 26 tRNA(Ile) + 38 tRNA(Leu) + 29 tRNA(Lys) + 11 tRNA(Met) + 18 tRNA(Phe) + 9 tRNA(Pro) + 16 tRNA(Ser) + 19 tRNA(Thr) + 11 tRNA(Trp) + 9 tRNA(Tyr) + 26 tRNA(Val) + YPL206C_peptide in the cytoplasm. r_YPL206C_peptide_translation, no gene assigned.
- 2182 H2O + 1091 ATP + 1091 GTP + 43 Ala-tRNA(Ala) + 27 Arg-tRNA(Arg) + 26 Asn-tRNA(Asn) + 36 Asp-tRNA(Asp) + 5 Cys-tRNA(Cys) + 20 Gln-tRNA(Gln) + 51 Glu-tRNA(Glu) + 30 Gly-tRNA(Gly) + 9 His-tRNA(His) + 36 Ile-tRNA(Ile) + 32 Leu-tRNA(Leu) + 63 Lys-tRNA(Lys) + 13 Met-tRNA(Met) + 26 Phe-tRNA(Phe) + 29 Pro-tRNA(Pro) + 33 Ser-tRNA(Ser) + 18 Thr-tRNA(Thr) + 4 Trp-tRNA(Trp) + 21 Tyr-tRNA(Tyr) + 23 Val-tRNA(Val) -> 2182 H+ + 2182 phosphate + 1091 ADP + 1091 GDP + 43 tRNA(Ala) + 27 tRNA(Arg) + 26 tRNA(Asn) + 36 tRNA(Asp) + 5 tRNA(Cys) + 20 tRNA(Gln) + 51 tRNA(Glu) + 30 tRNA(Gly) + 9 tRNA(His) + 36 tRNA(Ile) + 32 tRNA(Leu) + 63 tRNA(Lys) + 13 tRNA(Met) + 26 tRNA(Phe) + 29 tRNA(Pro) + 33 tRNA(Ser) + 18 tRNA(Thr) + 4 tRNA(Trp) + 21 tRNA(Tyr) + 23 tRNA(Val) + YPL212C_peptide in the cytoplasm. r_YPL212C_peptide_translation, no gene assigned.
- 2166 H2O + 1083 ATP + 1083 GTP + 42 Ala-tRNA(Ala) + 16 Arg-tRNA(Arg) + 27 Asn-tRNA(Asn) + 28 Asp-tRNA(Asp) + 15 Cys-tRNA(Cys) + 17 Gln-tRNA(Gln) + 29 Glu-tRNA(Glu) + 44 Gly-tRNA(Gly) + 7 His-tRNA(His) + 38 Ile-tRNA(Ile) + 51 Leu-tRNA(Leu) + 34 Lys-tRNA(Lys) + 13 Met-tRNA(Met) + 17 Phe-tRNA(Phe) + 25 Pro-tRNA(Pro) + 41 Ser-tRNA(Ser) + 39 Thr-tRNA(Thr) + 4 Trp-tRNA(Trp) + 12 Tyr-tRNA(Tyr) + 42 Val-tRNA(Val) -> 2166 H+ + 2166 phosphate + 1083 ADP + 1083 GDP + 42 tRNA(Ala) + 16 tRNA(Arg) + 27 tRNA(Asn) + 28 tRNA(Asp) + 15 tRNA(Cys) + 17 tRNA(Gln) + 29 tRNA(Glu) + 44 tRNA(Gly) + 7 tRNA(His) + 38 tRNA(Ile) + 51 tRNA(Leu) + 34 tRNA(Lys) + 13 tRNA(Met) + 17 tRNA(Phe) + 25 tRNA(Pro) + 41 tRNA(Ser) + 39 tRNA(Thr) + 4 tRNA(Trp) + 12 tRNA(Tyr) + 42 tRNA(Val) + YPL214C_peptide in the cytoplasm. r_YPL214C_peptide_translation, no gene assigned.
- 3178 H2O + 1589 ATP + 1589 GTP + 70 Ala-tRNA(Ala) + 29 Arg-tRNA(Arg) + 44 Asn-tRNA(Asn) + 33 Asp-tRNA(Asp) + 15 Cys-tRNA(Cys) + 26 Gln-tRNA(Gln) + 33 Glu-tRNA(Glu) + 37 Gly-tRNA(Gly) + 10 His-tRNA(His) + 56 Ile-tRNA(Ile) + 72 Leu-tRNA(Leu) + 42 Lys-tRNA(Lys) + 26 Met-tRNA(Met) + 50 Phe-tRNA(Phe) + 22 Pro-tRNA(Pro) + 74 Ser-tRNA(Ser) + 48 Thr-tRNA(Thr) + 14 Trp-tRNA(Trp) + 40 Tyr-tRNA(Tyr) + 53 Val-tRNA(Val) -> 3178 H+ + 3178 phosphate + 1589 ADP + 1589 GDP + 70 tRNA(Ala) + 29 tRNA(Arg) + 44 tRNA(Asn) + 33 tRNA(Asp) + 15 tRNA(Cys) + 26 tRNA(Gln) + 33 tRNA(Glu) + 37 tRNA(Gly) + 10 tRNA(His) + 56 tRNA(Ile) + 72 tRNA(Leu) + 42 tRNA(Lys) + 26 tRNA(Met) + 50 tRNA(Phe) + 22 tRNA(Pro) + 74 tRNA(Ser) + 48 tRNA(Thr) + 14 tRNA(Trp) + 40 tRNA(Tyr) + 53 tRNA(Val) + YPL221W_peptide in the cytoplasm. r_YPL221W_peptide_translation, no gene assigned.
- 1342 H2O + 671 ATP + 671 GTP + 21 Ala-tRNA(Ala) + 20 Arg-tRNA(Arg) + 12 Asn-tRNA(Asn) + 18 Asp-tRNA(Asp) + 5 Cys-tRNA(Cys) + 8 Gln-tRNA(Gln) + 21 Glu-tRNA(Glu) + 18 Gly-tRNA(Gly) + 8 His-tRNA(His) + 37 Ile-tRNA(Ile) + 35 Leu-tRNA(Leu) + 25 Lys-tRNA(Lys) + 9 Met-tRNA(Met) + 19 Phe-tRNA(Phe) + 9 Pro-tRNA(Pro) + 20 Ser-tRNA(Ser) + 16 Thr-tRNA(Thr) + 3 Trp-tRNA(Trp) + 13 Tyr-tRNA(Tyr) + 18 Val-tRNA(Val) -> 1342 H+ + 1342 phosphate + 671 ADP + 671 GDP + 21 tRNA(Ala) + 20 tRNA(Arg) + 12 tRNA(Asn) + 18 tRNA(Asp) + 5 tRNA(Cys) + 8 tRNA(Gln) + 21 tRNA(Glu) + 18 tRNA(Gly) + 8 tRNA(His) + 37 tRNA(Ile) + 35 tRNA(Leu) + 25 tRNA(Lys) + 9 tRNA(Met) + 19 tRNA(Phe) + 9 tRNA(Pro) + 20 tRNA(Ser) + 16 tRNA(Thr) + 3 tRNA(Trp) + 13 tRNA(Tyr) + 18 tRNA(Val) + YPL227C_peptide in the cytoplasm. r_YPL227C_peptide_translation, no gene assigned.
- 7554 H2O + 3777 ATP + 3777 GTP + 182 Ala-tRNA(Ala) + 66 Arg-tRNA(Arg) + 74 Asn-tRNA(Asn) + 95 Asp-tRNA(Asp) + 10 Cys-tRNA(Cys) + 73 Gln-tRNA(Gln) + 163 Glu-tRNA(Glu) + 139 Gly-tRNA(Gly) + 30 His-tRNA(His) + 114 Ile-tRNA(Ile) + 157 Leu-tRNA(Leu) + 143 Lys-tRNA(Lys) + 45 Met-tRNA(Met) + 68 Phe-tRNA(Phe) + 80 Pro-tRNA(Pro) + 139 Ser-tRNA(Ser) + 107 Thr-tRNA(Thr) + 19 Trp-tRNA(Trp) + 56 Tyr-tRNA(Tyr) + 128 Val-tRNA(Val) -> 7554 H+ + 7554 phosphate + 3777 ADP + 3777 GDP + 182 tRNA(Ala) + 66 tRNA(Arg) + 74 tRNA(Asn) + 95 tRNA(Asp) + 10 tRNA(Cys) + 73 tRNA(Gln) + 163 tRNA(Glu) + 139 tRNA(Gly) + 30 tRNA(His) + 114 tRNA(Ile) + 157 tRNA(Leu) + 143 tRNA(Lys) + 45 tRNA(Met) + 68 tRNA(Phe) + 80 tRNA(Pro) + 139 tRNA(Ser) + 107 tRNA(Thr) + 19 tRNA(Trp) + 56 tRNA(Tyr) + 128 tRNA(Val) + YPL231W_peptide in the cytoplasm. r_YPL231W_peptide_translation, no gene assigned.
- 662 H2O + 331 ATP + 331 GTP + 17 Ala-tRNA(Ala) + 3 Arg-tRNA(Arg) + 4 Asn-tRNA(Asn) + 2 Asp-tRNA(Asp) + 5 Cys-tRNA(Cys) + 2 Gln-tRNA(Gln) + 4 Glu-tRNA(Glu) + 22 Gly-tRNA(Gly) + 2 His-tRNA(His) + 16 Ile-tRNA(Ile) + 21 Leu-tRNA(Leu) + 4 Lys-tRNA(Lys) + 9 Met-tRNA(Met) + 9 Phe-tRNA(Phe) + 6 Pro-tRNA(Pro) + 12 Ser-tRNA(Ser) + 6 Thr-tRNA(Thr) + 7 Tyr-tRNA(Tyr) + 14 Val-tRNA(Val) -> 662 H+ + 662 phosphate + 331 ADP + 331 GDP + 17 tRNA(Ala) + 3 tRNA(Arg) + 4 tRNA(Asn) + 2 tRNA(Asp) + 5 tRNA(Cys) + 2 tRNA(Gln) + 4 tRNA(Glu) + 22 tRNA(Gly) + 2 tRNA(His) + 16 tRNA(Ile) + 21 tRNA(Leu) + 4 tRNA(Lys) + 9 tRNA(Met) + 9 tRNA(Phe) + 6 tRNA(Pro) + 12 tRNA(Ser) + 6 tRNA(Thr) + 7 tRNA(Tyr) + 14 tRNA(Val) + YPL234C_peptide in the cytoplasm. r_YPL234C_peptide_translation, no gene assigned.
- 1362 H2O + 681 ATP + 681 GTP + 21 Ala-tRNA(Ala) + 6 Arg-tRNA(Arg) + 14 Asn-tRNA(Asn) + 9 Asp-tRNA(Asp) + 5 Cys-tRNA(Cys) + 15 Gln-tRNA(Gln) + 6 Glu-tRNA(Glu) + 23 Gly-tRNA(Gly) + 4 His-tRNA(His) + 25 Ile-tRNA(Ile) + 44 Leu-tRNA(Leu) + 29 Lys-tRNA(Lys) + 18 Met-tRNA(Met) + 20 Phe-tRNA(Phe) + 10 Pro-tRNA(Pro) + 25 Ser-tRNA(Ser) + 22 Thr-tRNA(Thr) + 9 Trp-tRNA(Trp) + 11 Tyr-tRNA(Tyr) + 24 Val-tRNA(Val) -> 1362 H+ + 1362 phosphate + 681 ADP + 681 GDP + 21 tRNA(Ala) + 6 tRNA(Arg) + 14 tRNA(Asn) + 9 tRNA(Asp) + 5 tRNA(Cys) + 15 tRNA(Gln) + 6 tRNA(Glu) + 23 tRNA(Gly) + 4 tRNA(His) + 25 tRNA(Ile) + 44 tRNA(Leu) + 29 tRNA(Lys) + 18 tRNA(Met) + 20 tRNA(Phe) + 10 tRNA(Pro) + 25 tRNA(Ser) + 22 tRNA(Thr) + 9 tRNA(Trp) + 11 tRNA(Tyr) + 24 tRNA(Val) + YPL244C_peptide in the cytoplasm. r_YPL244C_peptide_translation, no gene assigned.
- 694 H2O + 347 ATP + 347 GTP + 10 Ala-tRNA(Ala) + 8 Arg-tRNA(Arg) + 8 Asn-tRNA(Asn) + 13 Asp-tRNA(Asp) + 6 Cys-tRNA(Cys) + 4 Gln-tRNA(Gln) + 10 Glu-tRNA(Glu) + 12 Gly-tRNA(Gly) + 6 His-tRNA(His) + 11 Ile-tRNA(Ile) + 18 Leu-tRNA(Leu) + 9 Lys-tRNA(Lys) + 6 Met-tRNA(Met) + 5 Phe-tRNA(Phe) + 8 Pro-tRNA(Pro) + 12 Ser-tRNA(Ser) + 17 Thr-tRNA(Thr) + 4 Tyr-tRNA(Tyr) + 6 Val-tRNA(Val) -> 694 H+ + 694 phosphate + 347 ADP + 347 GDP + 10 tRNA(Ala) + 8 tRNA(Arg) + 8 tRNA(Asn) + 13 tRNA(Asp) + 6 tRNA(Cys) + 4 tRNA(Gln) + 10 tRNA(Glu) + 12 tRNA(Gly) + 6 tRNA(His) + 11 tRNA(Ile) + 18 tRNA(Leu) + 9 tRNA(Lys) + 6 tRNA(Met) + 5 tRNA(Phe) + 8 tRNA(Pro) + 12 tRNA(Ser) + 17 tRNA(Thr) + 4 tRNA(Tyr) + 6 tRNA(Val) + YPL252C_peptide in the cytoplasm. r_YPL252C_peptide_translation, no gene assigned.
- 2210 H2O + 1105 ATP + 1105 GTP + 43 Ala-tRNA(Ala) + 18 Arg-tRNA(Arg) + 27 Asn-tRNA(Asn) + 27 Asp-tRNA(Asp) + 17 Cys-tRNA(Cys) + 13 Gln-tRNA(Gln) + 43 Glu-tRNA(Glu) + 32 Gly-tRNA(Gly) + 14 His-tRNA(His) + 38 Ile-tRNA(Ile) + 53 Leu-tRNA(Leu) + 39 Lys-tRNA(Lys) + 8 Met-tRNA(Met) + 15 Phe-tRNA(Phe) + 27 Pro-tRNA(Pro) + 31 Ser-tRNA(Ser) + 35 Thr-tRNA(Thr) + 6 Trp-tRNA(Trp) + 25 Tyr-tRNA(Tyr) + 41 Val-tRNA(Val) -> 2210 H+ + 2210 phosphate + 1105 ADP + 1105 GDP + 43 tRNA(Ala) + 18 tRNA(Arg) + 27 tRNA(Asn) + 27 tRNA(Asp) + 17 tRNA(Cys) + 13 tRNA(Gln) + 43 tRNA(Glu) + 32 tRNA(Gly) + 14 tRNA(His) + 38 tRNA(Ile) + 53 tRNA(Leu) + 39 tRNA(Lys) + 8 tRNA(Met) + 15 tRNA(Phe) + 27 tRNA(Pro) + 31 tRNA(Ser) + 35 tRNA(Thr) + 6 tRNA(Trp) + 25 tRNA(Tyr) + 41 tRNA(Val) + YPL258C_peptide in the cytoplasm. r_YPL258C_peptide_translation, no gene assigned.
- 1958 H2O + 979 ATP + 979 GTP + 44 Ala-tRNA(Ala) + 15 Arg-tRNA(Arg) + 31 Asn-tRNA(Asn) + 15 Asp-tRNA(Asp) + 8 Cys-tRNA(Cys) + 26 Gln-tRNA(Gln) + 31 Glu-tRNA(Glu) + 37 Gly-tRNA(Gly) + 15 His-tRNA(His) + 30 Ile-tRNA(Ile) + 45 Leu-tRNA(Leu) + 35 Lys-tRNA(Lys) + 12 Met-tRNA(Met) + 22 Phe-tRNA(Phe) + 21 Pro-tRNA(Pro) + 34 Ser-tRNA(Ser) + 28 Thr-tRNA(Thr) + 2 Trp-tRNA(Trp) + 7 Tyr-tRNA(Tyr) + 31 Val-tRNA(Val) -> 1958 H+ + 1958 phosphate + 979 ADP + 979 GDP + 44 tRNA(Ala) + 15 tRNA(Arg) + 31 tRNA(Asn) + 15 tRNA(Asp) + 8 tRNA(Cys) + 26 tRNA(Gln) + 31 tRNA(Glu) + 37 tRNA(Gly) + 15 tRNA(His) + 30 tRNA(Ile) + 45 tRNA(Leu) + 35 tRNA(Lys) + 12 tRNA(Met) + 22 tRNA(Phe) + 21 tRNA(Pro) + 34 tRNA(Ser) + 28 tRNA(Thr) + 2 tRNA(Trp) + 7 tRNA(Tyr) + 31 tRNA(Val) + YPL262W_peptide in the cytoplasm. r_YPL262W_peptide_translation, no gene assigned.
- 2438 H2O + 1219 ATP + 1219 GTP + 45 Ala-tRNA(Ala) + 22 Arg-tRNA(Arg) + 25 Asn-tRNA(Asn) + 25 Asp-tRNA(Asp) + 9 Cys-tRNA(Cys) + 8 Gln-tRNA(Gln) + 23 Glu-tRNA(Glu) + 46 Gly-tRNA(Gly) + 5 His-tRNA(His) + 49 Ile-tRNA(Ile) + 57 Leu-tRNA(Leu) + 39 Lys-tRNA(Lys) + 17 Met-tRNA(Met) + 46 Phe-tRNA(Phe) + 23 Pro-tRNA(Pro) + 49 Ser-tRNA(Ser) + 29 Thr-tRNA(Thr) + 8 Trp-tRNA(Trp) + 37 Tyr-tRNA(Tyr) + 47 Val-tRNA(Val) -> 2438 H+ + 2438 phosphate + 1219 ADP + 1219 GDP + 45 tRNA(Ala) + 22 tRNA(Arg) + 25 tRNA(Asn) + 25 tRNA(Asp) + 9 tRNA(Cys) + 8 tRNA(Gln) + 23 tRNA(Glu) + 46 tRNA(Gly) + 5 tRNA(His) + 49 tRNA(Ile) + 57 tRNA(Leu) + 39 tRNA(Lys) + 17 tRNA(Met) + 46 tRNA(Phe) + 23 tRNA(Pro) + 49 tRNA(Ser) + 29 tRNA(Thr) + 8 tRNA(Trp) + 37 tRNA(Tyr) + 47 tRNA(Val) + YPL265W_peptide in the cytoplasm. r_YPL265W_peptide_translation, no gene assigned.
- 3482 H2O + 1741 ATP + 1741 GTP + 32 Ala-tRNA(Ala) + 48 Arg-tRNA(Arg) + 48 Asn-tRNA(Asn) + 45 Asp-tRNA(Asp) + 13 Cys-tRNA(Cys) + 39 Gln-tRNA(Gln) + 53 Glu-tRNA(Glu) + 34 Gly-tRNA(Gly) + 25 His-tRNA(His) + 69 Ile-tRNA(Ile) + 84 Leu-tRNA(Leu) + 73 Lys-tRNA(Lys) + 20 Met-tRNA(Met) + 47 Phe-tRNA(Phe) + 33 Pro-tRNA(Pro) + 77 Ser-tRNA(Ser) + 50 Thr-tRNA(Thr) + 9 Trp-tRNA(Trp) + 28 Tyr-tRNA(Tyr) + 43 Val-tRNA(Val) -> 3482 H+ + 3482 phosphate + 1741 ADP + 1741 GDP + 32 tRNA(Ala) + 48 tRNA(Arg) + 48 tRNA(Asn) + 45 tRNA(Asp) + 13 tRNA(Cys) + 39 tRNA(Gln) + 53 tRNA(Glu) + 34 tRNA(Gly) + 25 tRNA(His) + 69 tRNA(Ile) + 84 tRNA(Leu) + 73 tRNA(Lys) + 20 tRNA(Met) + 47 tRNA(Phe) + 33 tRNA(Pro) + 77 tRNA(Ser) + 50 tRNA(Thr) + 9 tRNA(Trp) + 28 tRNA(Tyr) + 43 tRNA(Val) + YPL268W_peptide in the cytoplasm. r_YPL268W_peptide_translation, no gene assigned.
- 254 H2O + 127 ATP + 127 GTP + 11 Ala-tRNA(Ala) + 3 Arg-tRNA(Arg) + 3 Asn-tRNA(Asn) + Asp-tRNA(Asp) + 4 Gln-tRNA(Gln) + 2 Glu-tRNA(Glu) + 2 Gly-tRNA(Gly) + 3 Ile-tRNA(Ile) + 4 Leu-tRNA(Leu) + 4 Lys-tRNA(Lys) + 2 Met-tRNA(Met) + Phe-tRNA(Phe) + 2 Pro-tRNA(Pro) + 7 Ser-tRNA(Ser) + 7 Thr-tRNA(Thr) + Trp-tRNA(Trp) + 4 Tyr-tRNA(Tyr) + 2 Val-tRNA(Val) -> 254 H+ + 254 phosphate + 127 ADP + 127 GDP + 11 tRNA(Ala) + 3 tRNA(Arg) + 3 tRNA(Asn) + tRNA(Asp) + 4 tRNA(Gln) + 2 tRNA(Glu) + 2 tRNA(Gly) + 3 tRNA(Ile) + 4 tRNA(Leu) + 4 tRNA(Lys) + 2 tRNA(Met) + tRNA(Phe) + 2 tRNA(Pro) + 7 tRNA(Ser) + 7 tRNA(Thr) + tRNA(Trp) + 4 tRNA(Tyr) + 2 tRNA(Val) + YPL271W_peptide in the cytoplasm. r_YPL271W_peptide_translation, no gene assigned.
- 1306 H2O + 653 ATP + 653 GTP + 16 Ala-tRNA(Ala) + 11 Arg-tRNA(Arg) + 24 Asn-tRNA(Asn) + 19 Asp-tRNA(Asp) + 6 Cys-tRNA(Cys) + 10 Gln-tRNA(Gln) + 23 Glu-tRNA(Glu) + 21 Gly-tRNA(Gly) + 5 His-tRNA(His) + 29 Ile-tRNA(Ile) + 29 Leu-tRNA(Leu) + 21 Lys-tRNA(Lys) + 6 Met-tRNA(Met) + 15 Phe-tRNA(Phe) + 16 Pro-tRNA(Pro) + 26 Ser-tRNA(Ser) + 16 Thr-tRNA(Thr) + 6 Trp-tRNA(Trp) + 12 Tyr-tRNA(Tyr) + 15 Val-tRNA(Val) -> 1306 H+ + 1306 phosphate + 653 ADP + 653 GDP + 16 tRNA(Ala) + 11 tRNA(Arg) + 24 tRNA(Asn) + 19 tRNA(Asp) + 6 tRNA(Cys) + 10 tRNA(Gln) + 23 tRNA(Glu) + 21 tRNA(Gly) + 5 tRNA(His) + 29 tRNA(Ile) + 29 tRNA(Leu) + 21 tRNA(Lys) + 6 tRNA(Met) + 15 tRNA(Phe) + 16 tRNA(Pro) + 26 tRNA(Ser) + 16 tRNA(Thr) + 6 tRNA(Trp) + 12 tRNA(Tyr) + 15 tRNA(Val) + YPL273W_peptide in the cytoplasm. r_YPL273W_peptide_translation, no gene assigned.
- 2354 H2O + 1177 ATP + 1177 GTP + 50 Ala-tRNA(Ala) + 21 Arg-tRNA(Arg) + 21 Asn-tRNA(Asn) + 16 Asp-tRNA(Asp) + 15 Cys-tRNA(Cys) + 16 Gln-tRNA(Gln) + 28 Glu-tRNA(Glu) + 46 Gly-tRNA(Gly) + 6 His-tRNA(His) + 54 Ile-tRNA(Ile) + 53 Leu-tRNA(Leu) + 26 Lys-tRNA(Lys) + 12 Met-tRNA(Met) + 41 Phe-tRNA(Phe) + 19 Pro-tRNA(Pro) + 62 Ser-tRNA(Ser) + 26 Thr-tRNA(Thr) + 10 Trp-tRNA(Trp) + 22 Tyr-tRNA(Tyr) + 44 Val-tRNA(Val) -> 2354 H+ + 2354 phosphate + 1177 ADP + 1177 GDP + 50 tRNA(Ala) + 21 tRNA(Arg) + 21 tRNA(Asn) + 16 tRNA(Asp) + 15 tRNA(Cys) + 16 tRNA(Gln) + 28 tRNA(Glu) + 46 tRNA(Gly) + 6 tRNA(His) + 54 tRNA(Ile) + 53 tRNA(Leu) + 26 tRNA(Lys) + 12 tRNA(Met) + 41 tRNA(Phe) + 19 tRNA(Pro) + 62 tRNA(Ser) + 26 tRNA(Thr) + 10 tRNA(Trp) + 22 tRNA(Tyr) + 44 tRNA(Val) + YPL274W_peptide in the cytoplasm. r_YPL274W_peptide_translation, no gene assigned.
- 954 H2O + 477 ATP + 477 GTP + 23 Ala-tRNA(Ala) + 8 Arg-tRNA(Arg) + 12 Asn-tRNA(Asn) + 15 Asp-tRNA(Asp) + Cys-tRNA(Cys) + Gln-tRNA(Gln) + 12 Glu-tRNA(Glu) + 22 Gly-tRNA(Gly) + 6 His-tRNA(His) + 19 Ile-tRNA(Ile) + 18 Leu-tRNA(Leu) + 19 Lys-tRNA(Lys) + 3 Met-tRNA(Met) + 15 Phe-tRNA(Phe) + 9 Pro-tRNA(Pro) + 15 Ser-tRNA(Ser) + 16 Thr-tRNA(Thr) + 2 Trp-tRNA(Trp) + 10 Tyr-tRNA(Tyr) + 12 Val-tRNA(Val) -> 954 H+ + 954 phosphate + 477 ADP + 477 GDP + 23 tRNA(Ala) + 8 tRNA(Arg) + 12 tRNA(Asn) + 15 tRNA(Asp) + tRNA(Cys) + tRNA(Gln) + 12 tRNA(Glu) + 22 tRNA(Gly) + 6 tRNA(His) + 19 tRNA(Ile) + 18 tRNA(Leu) + 19 tRNA(Lys) + 3 tRNA(Met) + 15 tRNA(Phe) + 9 tRNA(Pro) + 15 tRNA(Ser) + 16 tRNA(Thr) + 2 tRNA(Trp) + 10 tRNA(Tyr) + 12 tRNA(Val) + YPL280W_peptide in the cytoplasm. r_YPL280W_peptide_translation, no gene assigned.
- 1754 H2O + 877 ATP + 877 GTP + 46 Ala-tRNA(Ala) + 17 Arg-tRNA(Arg) + 21 Asn-tRNA(Asn) + 26 Asp-tRNA(Asp) + 7 Cys-tRNA(Cys) + 11 Gln-tRNA(Gln) + 32 Glu-tRNA(Glu) + 38 Gly-tRNA(Gly) + 10 His-tRNA(His) + 33 Ile-tRNA(Ile) + 37 Leu-tRNA(Leu) + 25 Lys-tRNA(Lys) + 9 Met-tRNA(Met) + 12 Phe-tRNA(Phe) + 16 Pro-tRNA(Pro) + 32 Ser-tRNA(Ser) + 19 Thr-tRNA(Thr) + 5 Trp-tRNA(Trp) + 14 Tyr-tRNA(Tyr) + 28 Val-tRNA(Val) -> 1754 H+ + 1754 phosphate + 877 ADP + 877 GDP + 46 tRNA(Ala) + 17 tRNA(Arg) + 21 tRNA(Asn) + 26 tRNA(Asp) + 7 tRNA(Cys) + 11 tRNA(Gln) + 32 tRNA(Glu) + 38 tRNA(Gly) + 10 tRNA(His) + 33 tRNA(Ile) + 37 tRNA(Leu) + 25 tRNA(Lys) + 9 tRNA(Met) + 12 tRNA(Phe) + 16 tRNA(Pro) + 32 tRNA(Ser) + 19 tRNA(Thr) + 5 tRNA(Trp) + 14 tRNA(Tyr) + 28 tRNA(Val) + YPL281C_peptide in the cytoplasm. r_YPL281C_peptide_translation, no gene assigned.
- 1950 H2O + 975 ATP + 975 GTP + 28 Ala-tRNA(Ala) + 21 Arg-tRNA(Arg) + 29 Asn-tRNA(Asn) + 16 Asp-tRNA(Asp) + 7 Cys-tRNA(Cys) + 17 Gln-tRNA(Gln) + 27 Glu-tRNA(Glu) + 40 Gly-tRNA(Gly) + 13 His-tRNA(His) + 32 Ile-tRNA(Ile) + 63 Leu-tRNA(Leu) + 28 Lys-tRNA(Lys) + 17 Met-tRNA(Met) + 19 Phe-tRNA(Phe) + 24 Pro-tRNA(Pro) + 41 Ser-tRNA(Ser) + 26 Thr-tRNA(Thr) + 6 Trp-tRNA(Trp) + 12 Tyr-tRNA(Tyr) + 21 Val-tRNA(Val) -> 1950 H+ + 1950 phosphate + 975 ADP + 975 GDP + 28 tRNA(Ala) + 21 tRNA(Arg) + 29 tRNA(Asn) + 16 tRNA(Asp) + 7 tRNA(Cys) + 17 tRNA(Gln) + 27 tRNA(Glu) + 40 tRNA(Gly) + 13 tRNA(His) + 32 tRNA(Ile) + 63 tRNA(Leu) + 28 tRNA(Lys) + 17 tRNA(Met) + 19 tRNA(Phe) + 24 tRNA(Pro) + 41 tRNA(Ser) + 26 tRNA(Thr) + 6 tRNA(Trp) + 12 tRNA(Tyr) + 21 tRNA(Val) + YPR001W_peptide in the cytoplasm. r_YPR001W_peptide_translation, no gene assigned.
- 2070 H2O + 1035 ATP + 1035 GTP + 46 Ala-tRNA(Ala) + 22 Arg-tRNA(Arg) + 27 Asn-tRNA(Asn) + 31 Asp-tRNA(Asp) + 6 Cys-tRNA(Cys) + 19 Gln-tRNA(Gln) + 23 Glu-tRNA(Glu) + 30 Gly-tRNA(Gly) + 14 His-tRNA(His) + 35 Ile-tRNA(Ile) + 51 Leu-tRNA(Leu) + 44 Lys-tRNA(Lys) + 13 Met-tRNA(Met) + 22 Phe-tRNA(Phe) + 20 Pro-tRNA(Pro) + 29 Ser-tRNA(Ser) + 28 Thr-tRNA(Thr) + 5 Trp-tRNA(Trp) + 17 Tyr-tRNA(Tyr) + 35 Val-tRNA(Val) -> 2070 H+ + 2070 phosphate + 1035 ADP + 1035 GDP + 46 tRNA(Ala) + 22 tRNA(Arg) + 27 tRNA(Asn) + 31 tRNA(Asp) + 6 tRNA(Cys) + 19 tRNA(Gln) + 23 tRNA(Glu) + 30 tRNA(Gly) + 14 tRNA(His) + 35 tRNA(Ile) + 51 tRNA(Leu) + 44 tRNA(Lys) + 13 tRNA(Met) + 22 tRNA(Phe) + 20 tRNA(Pro) + 29 tRNA(Ser) + 28 tRNA(Thr) + 5 tRNA(Trp) + 17 tRNA(Tyr) + 35 tRNA(Val) + YPR002W_peptide in the cytoplasm. r_YPR002W_peptide_translation, no gene assigned.
- 3022 H2O + 1511 ATP + 1511 GTP + 38 Ala-tRNA(Ala) + 34 Arg-tRNA(Arg) + 53 Asn-tRNA(Asn) + 31 Asp-tRNA(Asp) + 11 Cys-tRNA(Cys) + 12 Gln-tRNA(Gln) + 30 Glu-tRNA(Glu) + 47 Gly-tRNA(Gly) + 11 His-tRNA(His) + 70 Ile-tRNA(Ile) + 75 Leu-tRNA(Leu) + 33 Lys-tRNA(Lys) + 20 Met-tRNA(Met) + 46 Phe-tRNA(Phe) + 30 Pro-tRNA(Pro) + 85 Ser-tRNA(Ser) + 49 Thr-tRNA(Thr) + 2 Trp-tRNA(Trp) + 27 Tyr-tRNA(Tyr) + 51 Val-tRNA(Val) -> 3022 H+ + 3022 phosphate + 1511 ADP + 1511 GDP + 38 tRNA(Ala) + 34 tRNA(Arg) + 53 tRNA(Asn) + 31 tRNA(Asp) + 11 tRNA(Cys) + 12 tRNA(Gln) + 30 tRNA(Glu) + 47 tRNA(Gly) + 11 tRNA(His) + 70 tRNA(Ile) + 75 tRNA(Leu) + 33 tRNA(Lys) + 20 tRNA(Met) + 46 tRNA(Phe) + 30 tRNA(Pro) + 85 tRNA(Ser) + 49 tRNA(Thr) + 2 tRNA(Trp) + 27 tRNA(Tyr) + 51 tRNA(Val) + YPR003C_peptide in the cytoplasm. r_YPR003C_peptide_translation, no gene assigned.
- 2306 H2O + 1153 ATP + 1153 GTP + 40 Ala-tRNA(Ala) + 26 Arg-tRNA(Arg) + 24 Asn-tRNA(Asn) + 31 Asp-tRNA(Asp) + 6 Cys-tRNA(Cys) + 19 Gln-tRNA(Gln) + 41 Glu-tRNA(Glu) + 32 Gly-tRNA(Gly) + 13 His-tRNA(His) + 28 Ile-tRNA(Ile) + 50 Leu-tRNA(Leu) + 46 Lys-tRNA(Lys) + 18 Met-tRNA(Met) + 29 Phe-tRNA(Phe) + 21 Pro-tRNA(Pro) + 56 Ser-tRNA(Ser) + 35 Thr-tRNA(Thr) + 12 Trp-tRNA(Trp) + 16 Tyr-tRNA(Tyr) + 33 Val-tRNA(Val) -> 2306 H+ + 2306 phosphate + 1153 ADP + 1153 GDP + 40 tRNA(Ala) + 26 tRNA(Arg) + 24 tRNA(Asn) + 31 tRNA(Asp) + 6 tRNA(Cys) + 19 tRNA(Gln) + 41 tRNA(Glu) + 32 tRNA(Gly) + 13 tRNA(His) + 28 tRNA(Ile) + 50 tRNA(Leu) + 46 tRNA(Lys) + 18 tRNA(Met) + 29 tRNA(Phe) + 21 tRNA(Pro) + 56 tRNA(Ser) + 35 tRNA(Thr) + 12 tRNA(Trp) + 16 tRNA(Tyr) + 33 tRNA(Val) + YPR006C_peptide in the cytoplasm. r_YPR006C_peptide_translation, no gene assigned.
- 1310 H2O + 655 ATP + 655 GTP + 22 Ala-tRNA(Ala) + 19 Arg-tRNA(Arg) + 17 Asn-tRNA(Asn) + 7 Asp-tRNA(Asp) + 5 Cys-tRNA(Cys) + 15 Gln-tRNA(Gln) + 14 Glu-tRNA(Glu) + 30 Gly-tRNA(Gly) + 2 His-tRNA(His) + 15 Ile-tRNA(Ile) + 35 Leu-tRNA(Leu) + 15 Lys-tRNA(Lys) + 3 Met-tRNA(Met) + 15 Phe-tRNA(Phe) + 11 Pro-tRNA(Pro) + 30 Ser-tRNA(Ser) + 18 Thr-tRNA(Thr) + 6 Trp-tRNA(Trp) + 15 Tyr-tRNA(Tyr) + 33 Val-tRNA(Val) -> 1310 H+ + 1310 phosphate + 655 ADP + 655 GDP + 22 tRNA(Ala) + 19 tRNA(Arg) + 17 tRNA(Asn) + 7 tRNA(Asp) + 5 tRNA(Cys) + 15 tRNA(Gln) + 14 tRNA(Glu) + 30 tRNA(Gly) + 2 tRNA(His) + 15 tRNA(Ile) + 35 tRNA(Leu) + 15 tRNA(Lys) + 3 tRNA(Met) + 15 tRNA(Phe) + 11 tRNA(Pro) + 30 tRNA(Ser) + 18 tRNA(Thr) + 6 tRNA(Trp) + 15 tRNA(Tyr) + 33 tRNA(Val) + YPR011C_peptide in the cytoplasm. r_YPR011C_peptide_translation, no gene assigned.
- 466 H2O + 233 ATP + 233 GTP + 6 Ala-tRNA(Ala) + 3 Arg-tRNA(Arg) + 6 Asn-tRNA(Asn) + Cys-tRNA(Cys) + 7 Gln-tRNA(Gln) + 5 Glu-tRNA(Glu) + 10 Gly-tRNA(Gly) + 2 His-tRNA(His) + 8 Ile-tRNA(Ile) + 16 Leu-tRNA(Leu) + 13 Lys-tRNA(Lys) + 2 Met-tRNA(Met) + 3 Phe-tRNA(Phe) + 3 Pro-tRNA(Pro) + 11 Ser-tRNA(Ser) + 3 Thr-tRNA(Thr) + 10 Tyr-tRNA(Tyr) + 7 Val-tRNA(Val) -> 466 H+ + 466 phosphate + 233 ADP + 233 GDP + 6 tRNA(Ala) + 3 tRNA(Arg) + 6 tRNA(Asn) + tRNA(Cys) + 7 tRNA(Gln) + 5 tRNA(Glu) + 10 tRNA(Gly) + 2 tRNA(His) + 8 tRNA(Ile) + 16 tRNA(Leu) + 13 tRNA(Lys) + 2 tRNA(Met) + 3 tRNA(Phe) + 3 tRNA(Pro) + 11 tRNA(Ser) + 3 tRNA(Thr) + 10 tRNA(Tyr) + 7 tRNA(Val) + YPR020W_peptide in the cytoplasm. r_YPR020W_peptide_translation, no gene assigned.
- 3614 H2O + 1807 ATP + 1807 GTP + 42 Ala-tRNA(Ala) + 41 Arg-tRNA(Arg) + 76 Asn-tRNA(Asn) + 67 Asp-tRNA(Asp) + 8 Cys-tRNA(Cys) + 38 Gln-tRNA(Gln) + 45 Glu-tRNA(Glu) + 44 Gly-tRNA(Gly) + 18 His-tRNA(His) + 64 Ile-tRNA(Ile) + 98 Leu-tRNA(Leu) + 74 Lys-tRNA(Lys) + 13 Met-tRNA(Met) + 67 Phe-tRNA(Phe) + 23 Pro-tRNA(Pro) + 68 Ser-tRNA(Ser) + 38 Thr-tRNA(Thr) + 3 Trp-tRNA(Trp) + 42 Tyr-tRNA(Tyr) + 34 Val-tRNA(Val) -> 3614 H+ + 3614 phosphate + 1807 ADP + 1807 GDP + 42 tRNA(Ala) + 41 tRNA(Arg) + 76 tRNA(Asn) + 67 tRNA(Asp) + 8 tRNA(Cys) + 38 tRNA(Gln) + 45 tRNA(Glu) + 44 tRNA(Gly) + 18 tRNA(His) + 64 tRNA(Ile) + 98 tRNA(Leu) + 74 tRNA(Lys) + 13 tRNA(Met) + 67 tRNA(Phe) + 23 tRNA(Pro) + 68 tRNA(Ser) + 38 tRNA(Thr) + 3 tRNA(Trp) + 42 tRNA(Tyr) + 34 tRNA(Val) + YPR021C_peptide in the cytoplasm. r_YPR021C_peptide_translation, no gene assigned.
- 4850 H2O + 2425 ATP + 2425 GTP + 68 Ala-tRNA(Ala) + 44 Arg-tRNA(Arg) + 112 Asn-tRNA(Asn) + 84 Asp-tRNA(Asp) + 5 Cys-tRNA(Cys) + 37 Gln-tRNA(Gln) + 58 Glu-tRNA(Glu) + 66 Gly-tRNA(Gly) + 27 His-tRNA(His) + 86 Ile-tRNA(Ile) + 120 Leu-tRNA(Leu) + 61 Lys-tRNA(Lys) + 22 Met-tRNA(Met) + 49 Phe-tRNA(Phe) + 57 Pro-tRNA(Pro) + 106 Ser-tRNA(Ser) + 64 Thr-tRNA(Thr) + 18 Trp-tRNA(Trp) + 65 Tyr-tRNA(Tyr) + 63 Val-tRNA(Val) -> 4850 H+ + 4850 phosphate + 2425 ADP + 2425 GDP + 68 tRNA(Ala) + 44 tRNA(Arg) + 112 tRNA(Asn) + 84 tRNA(Asp) + 5 tRNA(Cys) + 37 tRNA(Gln) + 58 tRNA(Glu) + 66 tRNA(Gly) + 27 tRNA(His) + 86 tRNA(Ile) + 120 tRNA(Leu) + 61 tRNA(Lys) + 22 tRNA(Met) + 49 tRNA(Phe) + 57 tRNA(Pro) + 106 tRNA(Ser) + 64 tRNA(Thr) + 18 tRNA(Trp) + 65 tRNA(Tyr) + 63 tRNA(Val) + YPR026W_peptide in the cytoplasm. r_YPR026W_peptide_translation, no gene assigned.
- 2190 H2O + 1095 ATP + 1095 GTP + 52 Ala-tRNA(Ala) + 22 Arg-tRNA(Arg) + 16 Asn-tRNA(Asn) + 35 Asp-tRNA(Asp) + 5 Cys-tRNA(Cys) + 16 Gln-tRNA(Gln) + 40 Glu-tRNA(Glu) + 40 Gly-tRNA(Gly) + 6 His-tRNA(His) + 39 Ile-tRNA(Ile) + 44 Leu-tRNA(Leu) + 54 Lys-tRNA(Lys) + 13 Met-tRNA(Met) + 20 Phe-tRNA(Phe) + 15 Pro-tRNA(Pro) + 46 Ser-tRNA(Ser) + 28 Thr-tRNA(Thr) + 4 Trp-tRNA(Trp) + 17 Tyr-tRNA(Tyr) + 35 Val-tRNA(Val) -> 2190 H+ + 2190 phosphate + 1095 ADP + 1095 GDP + 52 tRNA(Ala) + 22 tRNA(Arg) + 16 tRNA(Asn) + 35 tRNA(Asp) + 5 tRNA(Cys) + 16 tRNA(Gln) + 40 tRNA(Glu) + 40 tRNA(Gly) + 6 tRNA(His) + 39 tRNA(Ile) + 44 tRNA(Leu) + 54 tRNA(Lys) + 13 tRNA(Met) + 20 tRNA(Phe) + 15 tRNA(Pro) + 46 tRNA(Ser) + 28 tRNA(Thr) + 4 tRNA(Trp) + 17 tRNA(Tyr) + 35 tRNA(Val) + YPR033C_peptide in the cytoplasm. r_YPR033C_peptide_translation, no gene assigned.
- 1486 H2O + 743 ATP + 743 GTP + 30 Ala-tRNA(Ala) + 22 Arg-tRNA(Arg) + 15 Asn-tRNA(Asn) + 23 Asp-tRNA(Asp) + 7 Cys-tRNA(Cys) + 12 Gln-tRNA(Gln) + 27 Glu-tRNA(Glu) + 35 Gly-tRNA(Gly) + 11 His-tRNA(His) + 24 Ile-tRNA(Ile) + 20 Leu-tRNA(Leu) + 21 Lys-tRNA(Lys) + 13 Met-tRNA(Met) + 13 Phe-tRNA(Phe) + 18 Pro-tRNA(Pro) + 21 Ser-tRNA(Ser) + 16 Thr-tRNA(Thr) + 7 Trp-tRNA(Trp) + 21 Tyr-tRNA(Tyr) + 15 Val-tRNA(Val) -> 1486 H+ + 1486 phosphate + 743 ADP + 743 GDP + 30 tRNA(Ala) + 22 tRNA(Arg) + 15 tRNA(Asn) + 23 tRNA(Asp) + 7 tRNA(Cys) + 12 tRNA(Gln) + 27 tRNA(Glu) + 35 tRNA(Gly) + 11 tRNA(His) + 24 tRNA(Ile) + 20 tRNA(Leu) + 21 tRNA(Lys) + 13 tRNA(Met) + 13 tRNA(Phe) + 18 tRNA(Pro) + 21 tRNA(Ser) + 16 tRNA(Thr) + 7 tRNA(Trp) + 21 tRNA(Tyr) + 15 tRNA(Val) + YPR035W_peptide in the cytoplasm. r_YPR035W_peptide_translation, no gene assigned.
- 1918 H2O + 959 ATP + 959 GTP + 23 Ala-tRNA(Ala) + 15 Arg-tRNA(Arg) + 29 Asn-tRNA(Asn) + 31 Asp-tRNA(Asp) + 7 Cys-tRNA(Cys) + 25 Gln-tRNA(Gln) + 32 Glu-tRNA(Glu) + 16 Gly-tRNA(Gly) + 11 His-tRNA(His) + 40 Ile-tRNA(Ile) + 70 Leu-tRNA(Leu) + 41 Lys-tRNA(Lys) + 6 Met-tRNA(Met) + 17 Phe-tRNA(Phe) + 9 Pro-tRNA(Pro) + 38 Ser-tRNA(Ser) + 21 Thr-tRNA(Thr) + 5 Trp-tRNA(Trp) + 11 Tyr-tRNA(Tyr) + 32 Val-tRNA(Val) -> 1918 H+ + 1918 phosphate + 959 ADP + 959 GDP + 23 tRNA(Ala) + 15 tRNA(Arg) + 29 tRNA(Asn) + 31 tRNA(Asp) + 7 tRNA(Cys) + 25 tRNA(Gln) + 32 tRNA(Glu) + 16 tRNA(Gly) + 11 tRNA(His) + 40 tRNA(Ile) + 70 tRNA(Leu) + 41 tRNA(Lys) + 6 tRNA(Met) + 17 tRNA(Phe) + 9 tRNA(Pro) + 38 tRNA(Ser) + 21 tRNA(Thr) + 5 tRNA(Trp) + 11 tRNA(Tyr) + 32 tRNA(Val) + YPR036W_peptide in the cytoplasm. r_YPR036W_peptide_translation, no gene assigned.
- 1882 H2O + 941 ATP + 941 GTP + 13 Ala-tRNA(Ala) + 28 Arg-tRNA(Arg) + 27 Asn-tRNA(Asn) + 32 Asp-tRNA(Asp) + 6 Cys-tRNA(Cys) + 12 Gln-tRNA(Gln) + 34 Glu-tRNA(Glu) + 19 Gly-tRNA(Gly) + 14 His-tRNA(His) + 35 Ile-tRNA(Ile) + 43 Leu-tRNA(Leu) + 40 Lys-tRNA(Lys) + 14 Met-tRNA(Met) + 19 Phe-tRNA(Phe) + 20 Pro-tRNA(Pro) + 32 Ser-tRNA(Ser) + 28 Thr-tRNA(Thr) + 10 Trp-tRNA(Trp) + 15 Tyr-tRNA(Tyr) + 29 Val-tRNA(Val) -> 1882 H+ + 1882 phosphate + 941 ADP + 941 GDP + 13 tRNA(Ala) + 28 tRNA(Arg) + 27 tRNA(Asn) + 32 tRNA(Asp) + 6 tRNA(Cys) + 12 tRNA(Gln) + 34 tRNA(Glu) + 19 tRNA(Gly) + 14 tRNA(His) + 35 tRNA(Ile) + 43 tRNA(Leu) + 40 tRNA(Lys) + 14 tRNA(Met) + 19 tRNA(Phe) + 20 tRNA(Pro) + 32 tRNA(Ser) + 28 tRNA(Thr) + 10 tRNA(Trp) + 15 tRNA(Tyr) + 29 tRNA(Val) + YPR047W_peptide in the cytoplasm. r_YPR047W_peptide_translation, no gene assigned.
- 1234 H2O + 617 ATP + 617 GTP + 27 Ala-tRNA(Ala) + 16 Arg-tRNA(Arg) + 13 Asn-tRNA(Asn) + 9 Asp-tRNA(Asp) + 5 Cys-tRNA(Cys) + 12 Gln-tRNA(Gln) + 14 Glu-tRNA(Glu) + 31 Gly-tRNA(Gly) + 7 His-tRNA(His) + 14 Ile-tRNA(Ile) + 35 Leu-tRNA(Leu) + 17 Lys-tRNA(Lys) + 10 Met-tRNA(Met) + 16 Phe-tRNA(Phe) + 16 Pro-tRNA(Pro) + 16 Ser-tRNA(Ser) + 23 Thr-tRNA(Thr) + 2 Trp-tRNA(Trp) + 7 Tyr-tRNA(Tyr) + 18 Val-tRNA(Val) -> 1234 H+ + 1234 phosphate + 617 ADP + 617 GDP + 27 tRNA(Ala) + 16 tRNA(Arg) + 13 tRNA(Asn) + 9 tRNA(Asp) + 5 tRNA(Cys) + 12 tRNA(Gln) + 14 tRNA(Glu) + 31 tRNA(Gly) + 7 tRNA(His) + 14 tRNA(Ile) + 35 tRNA(Leu) + 17 tRNA(Lys) + 10 tRNA(Met) + 16 tRNA(Phe) + 16 tRNA(Pro) + 16 tRNA(Ser) + 23 tRNA(Thr) + 2 tRNA(Trp) + 7 tRNA(Tyr) + 18 tRNA(Val) + YPR058W_peptide in the cytoplasm. r_YPR058W_peptide_translation, no gene assigned.
- 1030 H2O + 515 ATP + 515 GTP + 11 Ala-tRNA(Ala) + 15 Arg-tRNA(Arg) + 13 Asn-tRNA(Asn) + 14 Asp-tRNA(Asp) + 2 Cys-tRNA(Cys) + 5 Gln-tRNA(Gln) + 27 Glu-tRNA(Glu) + 8 Gly-tRNA(Gly) + 4 His-tRNA(His) + 27 Ile-tRNA(Ile) + 20 Leu-tRNA(Leu) + 23 Lys-tRNA(Lys) + 4 Met-tRNA(Met) + 14 Phe-tRNA(Phe) + 16 Pro-tRNA(Pro) + 17 Ser-tRNA(Ser) + 11 Thr-tRNA(Thr) + Trp-tRNA(Trp) + 10 Tyr-tRNA(Tyr) + 15 Val-tRNA(Val) -> 1030 H+ + 1030 phosphate + 515 ADP + 515 GDP + 11 tRNA(Ala) + 15 tRNA(Arg) + 13 tRNA(Asn) + 14 tRNA(Asp) + 2 tRNA(Cys) + 5 tRNA(Gln) + 27 tRNA(Glu) + 8 tRNA(Gly) + 4 tRNA(His) + 27 tRNA(Ile) + 20 tRNA(Leu) + 23 tRNA(Lys) + 4 tRNA(Met) + 14 tRNA(Phe) + 16 tRNA(Pro) + 17 tRNA(Ser) + 11 tRNA(Thr) + tRNA(Trp) + 10 tRNA(Tyr) + 15 tRNA(Val) + YPR060C_peptide in the cytoplasm. r_YPR060C_peptide_translation, no gene assigned.
- 638 H2O + 319 ATP + 319 GTP + 6 Ala-tRNA(Ala) + 7 Arg-tRNA(Arg) + 6 Asn-tRNA(Asn) + 10 Asp-tRNA(Asp) + 6 Cys-tRNA(Cys) + 5 Gln-tRNA(Gln) + 13 Glu-tRNA(Glu) + 21 Gly-tRNA(Gly) + 3 His-tRNA(His) + 10 Ile-tRNA(Ile) + 9 Leu-tRNA(Leu) + 13 Lys-tRNA(Lys) + 8 Met-tRNA(Met) + 4 Phe-tRNA(Phe) + 4 Pro-tRNA(Pro) + 6 Ser-tRNA(Ser) + 9 Thr-tRNA(Thr) + 2 Trp-tRNA(Trp) + 6 Tyr-tRNA(Tyr) + 11 Val-tRNA(Val) -> 638 H+ + 638 phosphate + 319 ADP + 319 GDP + 6 tRNA(Ala) + 7 tRNA(Arg) + 6 tRNA(Asn) + 10 tRNA(Asp) + 6 tRNA(Cys) + 5 tRNA(Gln) + 13 tRNA(Glu) + 21 tRNA(Gly) + 3 tRNA(His) + 10 tRNA(Ile) + 9 tRNA(Leu) + 13 tRNA(Lys) + 8 tRNA(Met) + 4 tRNA(Phe) + 4 tRNA(Pro) + 6 tRNA(Ser) + 9 tRNA(Thr) + 2 tRNA(Trp) + 6 tRNA(Tyr) + 11 tRNA(Val) + YPR062W_peptide in the cytoplasm. r_YPR062W_peptide_translation, no gene assigned.